Citrate cycle (TCA cycle) in an organism or community that the file does not name
Subsystem of TBepi3207_SEED_model (celawson87/reverseEcology), a genome-scale metabolic model of an organism or community that the file does not name. It holds 9 reactions and 7 genes.
The model file names no subsystems; reactions are grouped by the subsystem or pathway that their identifiers have in BiGG, VMH, KEGG or MetaCyc, so a group may be only a fragment of its pathway.

reaction | equation | compartment | EC | gene rule | PMID
rxn01387_c0: Isocitrate:NADP+ oxidoreductase (decarboxylating) | NADP + Isocitrate ⇌ H+ + Oxalosuccinate + NADPH | cytosol_0 | 1.1.1.42 | TBepi3207_CDS_1104 | -
rxn00199_c0: Oxalosuccinate:NADP+ oxidoreductase (decarboxylating) | H+ + Oxalosuccinate → CO2 + 2-Oxoglutarate | cytosol_0 | 1.1.1.42 | TBepi3207_CDS_1104 | -
rxn00441_c0: 2-Oxoglutarate:Thiamin diphosphate 2-oxidoreductase(decarboxylating | H+ + 2-Oxoglutarate + TPP → 3-Carboxy-1-hydroxypropyl-ThPP + CO2 | cytosol_0 | 1.2.4.2 | TBepi3207_CDS_240 | -
rxn02376_c0: 3-Carboxy-1-hydroxypropyl-ThPP:lipoamde | Lipoamide + 3-Carboxy-1-hydroxypropyl-ThPP ⇌ S-Succinyldihydrolipoamide + TPP | cytosol_0 | 1.2.4.2 | TBepi3207_CDS_240 | -
rxn01872_c0: succinyl-CoA:enzyme N6-(dihydrolipoyl)lysine S-succinyltransferase | Dihydrolipoamide + Succinyl-CoA ⇌ S-Succinyldihydrolipoamide + CoA | cytosol_0 | 2.3.1.61 | TBepi3207_CDS_240 | -
rxn00248_c0: (S)-malate:NAD+ oxidoreductase | L-Malate + NAD ⇌ H+ + Oxaloacetate + NADH | cytosol_0 | 1.1.1.37 | TBepi3207_CDS_1105 | -
rxn00256_c0: Citrate oxaloacetate-lyase ((pro-3S)-CH2COO- -> acetyl-CoA) | Oxaloacetate + H2O + Acetyl-CoA → Citrate + H+ + CoA | cytosol_0 | 2.3.3.1 | TBepi3207_CDS_808 | -
rxn00799_c0: (S)-Malate hydro-lyase | L-Malate ⇌ H2O + Fumarate | cytosol_0 | 4.2.1.2 | TBepi3207_CDS_396 | -
rxn00285_c0: Succinate:CoA ligase (ADP-forming) | Succinate + ATP + CoA ⇌ Succinyl-CoA + Phosphate + ADP | cytosol_0 | 6.2.1.4 | TBepi3207_CDS_1111 and TBepi3207_CDS_1110 | -

Genes: TBepi3207_CDS_1104, TBepi3207_CDS_1105, TBepi3207_CDS_240, TBepi3207_CDS_396, TBepi3207_CDS_808, TBepi3207_CDS_1111, TBepi3207_CDS_1110